Pentose and glucuronate interconversions in an organism or community that the file does not name
Subsystem of Dino_base (Unsaif/metabolic_modelling_advancements), a genome-scale metabolic model of an organism or community that the file does not name. It holds 3 reactions and 3 genes.
The model file names no subsystems; reactions are grouped by the subsystem or pathway that their identifiers have in BiGG, VMH, KEGG or MetaCyc, so a group may be only a fragment of its pathway.

1. Ribitol transport in via proton symporter (Rbtt2)
   H+ [extracellular space] + Ribitol [extracellular space] => H+ [cytosol] + Ribitol [cytosol]

2. Ribitol dehydrogenase (RBTDG), EC 1.1.1.56
   NAD+ + Ribitol <=> H+ + NADH + D-Ribulose  (cytosol)
   Genes: WP_012177232.1

3. RBK Dr (RBK_Dr), EC 2.7.1.16, 2.7.1.47
   ATP + D-Ribulose => ADP + H+ + D-Ribulose 5-phosphate  (cytosol)
   Genes: WP_012177215.1 or WP_012177233.1

Genes: WP_012177215.1, WP_012177233.1, WP_012177232.1